C_ramosum (behzadk/ParaGEM): Transport, extracellular
Organism: an organism or community that the file does not name
26 reactions and 12 genes.
The model file names no subsystems; reactions are grouped by the subsystem or pathway that their identifiers have in BiGG, VMH, KEGG or MetaCyc, so a group may be only a fragment of its pathway.

1. Acetaldehyde reversible transport (ACALDt)
   Acetaldehyde [extracellular space] ⇌ Acetaldehyde [cytosol]
   Genes: none (spontaneous)

2. L alanine reversible transport via proton symport (ALAt2r)
   L-Alanine [extracellular space] + H+ [extracellular space] ⇌ L-Alanine [cytosol] + H+ [cytosol]
   Genes: EDS19909_1

3. Alanine-Sodium symporter (ALAt4)
   L-Alanine [extracellular space] + Sodium [extracellular space] → L-Alanine [cytosol] + Sodium [cytosol]
   Genes: EDS18203_1

4. D arabinose reversible transport (ARAB_Dt)
   D Arabinose [extracellular space] ⇌ D Arabinose [cytosol]

5. Benzoate transport (diffusion) (BZt)
   Benzoate [extracellular space] ⇌ Benzoate [cytosol]
   Genes: none (spontaneous)

6. Lysine/Cadaverine antiporter (CADVt)
   1,5-Diaminopentane [cytosol] + H+ [extracellular space] + L-Lysine [extracellular space] → H+ [cytosol] + L-Lysine [cytosol] + 1,5-Diaminopentane [extracellular space]

7. Choline transport via proton symport (CHLt2)
   Choline [extracellular space] + H+ [extracellular space] ⇌ Choline [cytosol] + H+ [cytosol]

8. CO2 transporter via diffusion (CO2t)
   CO2 [extracellular space] ⇌ CO2 [cytosol]
   Genes: none (spontaneous)

9. Deoxyribose transport via ABC system (DRIBabc)
   ATP [cytosol] + H2O [cytosol] + Deoxyribose [extracellular space] → ADP [cytosol] + H+ [cytosol] + Phosphate [cytosol] + Deoxyribose [cytosol]

10. Ethanolamine transport via diffusion  extracellular (ETHAt)
   Ethanolamine [extracellular space] ⇌ Ethanolamine [cytosol]

11. Glycolate transport via proton symport, reversible (GLYCLTt2r)
   Glycolate [extracellular space] + H+ [extracellular space] ⇌ Glycolate [cytosol] + H+ [cytosol]

12. Guanine reversible transport via proton symport (GUAt2r)
   Guanine [extracellular space] + H+ [extracellular space] → Guanine [cytosol] + H+ [cytosol]
   Genes: EDS17430_1

13. H2O transport via diffusion (H2Ot)
   H2O [extracellular space] ⇌ H2O [cytosol]
   Genes: none (spontaneous)

14. H2St
   Hydrogen sulfide [extracellular space] ⇌ Hydrogen sulfide [cytosol]
   Genes: none (spontaneous)

15. Hypoxanthine reversible transport via proton symport (HXANt2r)
   H+ [extracellular space] + Hypoxanthine [extracellular space] → H+ [cytosol] + Hypoxanthine [cytosol]
   Genes: EDS17430_1

16. Potassium reversible transport  via proton symport (Kt2r)
   H+ [extracellular space] + Potassium [extracellular space] → H+ [cytosol] + Potassium [cytosol]
   Genes: EDS19287_1 or EDS19291_1 or EDS19293_1 or (EDS19290_1 and EDS19291_1)

17. Lactose transport via proton symport (LCTSt)
   H+ [extracellular space] + Lactose [extracellular space] ⇌ H+ [cytosol] + Lactose [cytosol]

18. Maltotetraose transport via ABC system (MALTTTRabc), EC 3.6.3
   ATP [cytosol] + H2O [cytosol] + Maltotetraose [extracellular space] → ADP [cytosol] + H+ [cytosol] + Maltotetraose [cytosol] + Phosphate [cytosol]

19. Melibiose transport in via symport (MELIBt2)
   H+ [extracellular space] + Melibiose [extracellular space] → H+ [cytosol] + Melibiose [cytosol]
   Genes: EDS19956_1

20. Sodium proton antiporter  HNA is 11 (NAt3_1)
   Sodium [cytosol] + H+ [extracellular space] → H+ [cytosol] + Sodium [extracellular space]
   Genes: EDS19297_1

21. Ammonia reversible transport (NH4t)
   Ammonium [extracellular space] ⇌ Ammonium [cytosol]
   Genes: EDS17274_1 or EDS18199_1 (can also be spontaneous)

22. NO transport (diffusion) (NOt)
   Nitric oxide [extracellular space] ⇌ Nitric oxide [cytosol]

23. Putrescine/ornithine antiporter (PTRCORNt7)
   Ornithine [cytosol] + Putrescine [extracellular space] ⇌ Putrescine [cytosol] + Ornithine [extracellular space]
   Genes: EDS17933_1

24. Spermidine transport out via proton antiport (SPMDt3)
   Spermidine [cytosol] + H+ [extracellular space] → H+ [cytosol] + Spermidine [extracellular space]

25. L-threonine  via sodium symport (THRt4)
   Sodium [extracellular space] + L-Threonine [extracellular space] → Sodium [cytosol] + L-Threonine [cytosol]

26. Succinate transport via proton symport (SUCCt2r)
   H+ [extracellular space] + Succinate [extracellular space] ⇌ H+ [cytosol] + Succinate [cytosol]

Genes: EDS19909_1, EDS18203_1, EDS17430_1, EDS19287_1, EDS19291_1, EDS19293_1, EDS19290_1, EDS19956_1, EDS19297_1, EDS17274_1, EDS18199_1, EDS17933_1